Pathway: Microbial metabolism in diverse environments - Arcanobacterium haemolyticum
KEGG pathway ahe01120
Organism: Arcanobacterium haemolyticum (Prokaryotes > Bacteria > Actinomycetota > Arcanobacterium)
Projected from a reference pathway through KEGG orthologs, so not all of it need apply to this organism.
Class: Pathway map

Pentose phosphate pathway, non-oxidative phase, fructose-6P => ribose-5P (module M00007, complete in this genome)
(1) D-Fructose 6-phosphate + D-Glyceraldehyde 3-phosphate <=> D-Erythrose 4-phosphate + D-Xylulose 5-phosphate (R01067, EC 2.2.1.1). Catalysed by transketolase: Arch_0880.
(2) D-Erythrose 4-phosphate + D-Fructose 6-phosphate <=> Sedoheptulose 7-phosphate + D-Glyceraldehyde 3-phosphate. Sedoheptulose 7-phosphate + D-Glyceraldehyde 3-phosphate <=> D-Erythrose 4-phosphate + D-Fructose 6-phosphate (R08575, EC 2.2.1.2). Catalysed by transaldolase: Arch_0043.
(3) Sedoheptulose 7-phosphate + D-Glyceraldehyde 3-phosphate <=> D-Ribose 5-phosphate + D-Xylulose 5-phosphate (R01641, EC 2.2.1.1). Catalysed by transketolase: Arch_0880.
(4) D-Xylulose 5-phosphate <=> D-Ribulose 5-phosphate. D-Ribulose 5-phosphate <=> D-Xylulose 5-phosphate (R01529, EC 5.1.3.1). Catalysed by ribulose-phosphate 3-epimerase: Arch_0860.
(5) D-Ribulose 5-phosphate <=> D-Ribose 5-phosphate. D-Ribose 5-phosphate <=> D-Ribulose 5-phosphate (R01056, EC 5.3.1.6). Catalysed by ribose 5-phosphate isomerase B: Arch_0475, Arch_1476.

Phosphate acetyltransferase-acetate kinase pathway, acetyl-CoA => acetate (module M00579, complete in this genome)
(1) Acetyl-CoA <=> Acetyl phosphate. Acetyl-CoA + Orthophosphate <=> CoA + Acetyl phosphate (R00230, EC 2.3.1.8). Catalysed by phosphate acetyltransferase: Arch_1315.
(2) Acetyl phosphate <=> Acetate. ATP + Acetate <=> ADP + Acetyl phosphate (R00315, EC 2.7.2.1). Catalysed by acetate kinase: Arch_1316.

Reductive pentose phosphate cycle (Calvin cycle) (module M00165, partly present)
(1) CO2 + D-Ribulose 1,5-bisphosphate <=> 3-Phospho-D-glycerate. Reaction R00024. No gene is listed for this step.
(2) 3-Phospho-D-glycerate <=> 3-Phospho-D-glyceroyl phosphate. ATP + 3-Phospho-D-glycerate <=> ADP + 3-Phospho-D-glyceroyl phosphate (R01512, EC 2.7.2.3). Catalysed by phosphoglycerate kinase: Arch_0883.
(3) 3-Phospho-D-glyceroyl phosphate <=> D-Glyceraldehyde 3-phosphate. D-Glyceraldehyde 3-phosphate + Orthophosphate + NAD+ <=> 3-Phospho-D-glyceroyl phosphate + NADH + H+ (R01061, EC 1.2.1.12). Catalysed by glyceraldehyde 3-phosphate dehydrogenase (phosphorylating): Arch_0884.
(4) D-Glyceraldehyde 3-phosphate <=> Glycerone phosphate (R01015, EC 5.3.1.1). Catalysed by triosephosphate isomerase (TIM): Arch_0882.
(5) D-Glyceraldehyde 3-phosphate + Glycerone phosphate <=> D-Fructose 1,6-bisphosphate. D-Fructose 1,6-bisphosphate <=> Glycerone phosphate + D-Glyceraldehyde 3-phosphate (R01068, EC 4.1.2.13). Catalysed by fructose-bisphosphate aldolase, class II: Arch_0192.
(6) D-Fructose 1,6-bisphosphate <=> D-Fructose 6-phosphate. Reaction R00762. No gene is listed for this step.
(7) D-Fructose 6-phosphate + D-Glyceraldehyde 3-phosphate <=> D-Erythrose 4-phosphate + D-Xylulose 5-phosphate. Reaction R01067 (Arch_0880), as in step 1 of module M00007.
(8) D-Erythrose 4-phosphate + Glycerone phosphate <=> Sedoheptulose 1,7-bisphosphate. Sedoheptulose 1,7-bisphosphate <=> Glycerone phosphate + D-Erythrose 4-phosphate (R01829, EC 4.1.2.13). Catalysed by fructose-bisphosphate aldolase, class II: Arch_0192.
(9) From the product of step 7: D-Erythrose 4-phosphate + D-Fructose 6-phosphate <=> Sedoheptulose 7-phosphate + D-Glyceraldehyde 3-phosphate. Reaction R08575 (Arch_0043), as in step 2 of module M00007.
(10) From the product of step 8: Sedoheptulose 1,7-bisphosphate <=> Sedoheptulose 7-phosphate. Reaction R01845. No gene is listed for this step.
(11) Sedoheptulose 7-phosphate + D-Glyceraldehyde 3-phosphate <=> D-Ribose 5-phosphate + D-Xylulose 5-phosphate. Reaction R01641 (Arch_0880), as in step 3 of module M00007.
(12) D-Ribose 5-phosphate <=> D-Ribulose 5-phosphate. Reaction R01056 (Arch_0475, Arch_1476), as in step 5 of module M00007.
(13) From the product of step 11: D-Xylulose 5-phosphate <=> D-Ribulose 5-phosphate. Reaction R01529 (Arch_0860), as in step 4 of module M00007.
(14) D-Ribulose 5-phosphate <=> D-Ribulose 1,5-bisphosphate. Reaction R01523. No gene is listed for this step.

Reductive citrate cycle (Arnon-Buchanan cycle) (module M00173, partly present)
(1) Acetyl-CoA <=> Pyruvate. Reaction R01196 or R10866. No gene is listed for this step.
(2) Pyruvate <=> Phosphoenolpyruvate. ATP + Pyruvate + Orthophosphate <=> AMP + Phosphoenolpyruvate + Diphosphate (R00206, EC 2.7.9.1). Catalysed by pyruvate, orthophosphate dikinase: Arch_0240.
(3) Phosphoenolpyruvate <=> Oxaloacetate. Reaction R00345. No gene is listed for this step.
(4) Oxaloacetate <=> (S)-Malate. (S)-Malate + NAD+ <=> Oxaloacetate + NADH + H+ (R00342, EC 1.1.1.37). Catalysed by malate dehydrogenase: Arch_1287.
(5) (S)-Malate <=> Fumarate. (S)-Malate <=> Fumarate + H2O (R01082, EC 4.2.1.2). Catalysed by fumarate hydratase, class II: Arch_1319.
(6) Fumarate <=> Succinate. Quinone + Succinate <=> Hydroquinone + Fumarate (R02164, EC 1.3.5.1). Catalysed by succinate dehydrogenase flavoprotein subunit: Arch_1331; succinate dehydrogenase iron-sulfur subunit: Arch_1330; succinate dehydrogenase cytochrome b subunit: Arch_1332.
(7) Succinate <=> Succinyl-CoA. ATP + Succinate + CoA <=> ADP + Orthophosphate + Succinyl-CoA (R00405, EC 6.2.1.5). Catalysed by succinyl-CoA synthetase alpha subunit: Arch_1295; succinyl-CoA synthetase beta subunit: Arch_1296.
(8) Succinyl-CoA <=> 2-Oxoglutarate. Reaction R01197. No gene is listed for this step.
(9) 2-Oxoglutarate <=> Isocitrate. Isocitrate + NADP+ <=> 2-Oxoglutarate + CO2 + NADPH + H+ (R00267, EC 1.1.1.42). Catalysed by isocitrate dehydrogenase: Arch_1451.
(10) Isocitrate <=> cis-Aconitate. Isocitrate <=> cis-Aconitate + H2O (R01900, EC 4.2.1.3). Catalysed by aconitate hydratase A / 2-methylisocitrate dehydratase: Arch_0796.
(11) cis-Aconitate <=> Citrate. Citrate <=> cis-Aconitate + H2O (R01325, EC 4.2.1.3). Catalysed by aconitate hydratase A / 2-methylisocitrate dehydratase: Arch_0796.
(12) Citrate <=> (3S)-Citryl-CoA. Reaction R01322. No gene is listed for this step.
(13) (3S)-Citryl-CoA <=> Oxaloacetate + Acetyl-CoA. Reaction R00354. No gene is listed for this step.

Pentose phosphate pathway (Pentose phosphate cycle) (module M00004, partly present)
(1) beta-D-Glucose 6-phosphate <=> D-Glucono-1,5-lactone 6-phosphate. Reaction R02736 or R10907. No gene is listed for this step.
(2) D-Glucono-1,5-lactone 6-phosphate <=> 6-Phospho-D-gluconate. Reaction R02035. No gene is listed for this step.
(3) 6-Phospho-D-gluconate <=> D-Ribulose 5-phosphate. Reaction R01528 or R10221. No gene is listed for this step.
(4) D-Ribulose 5-phosphate <=> D-Xylulose 5-phosphate. Reaction R01529 (Arch_0860), as in step 4 of module M00007.
(5) From the product of step 3: D-Ribulose 5-phosphate <=> D-Ribose 5-phosphate. Reaction R01056 (Arch_0475, Arch_1476), as in step 5 of module M00007.
(6) D-Ribose 5-phosphate + D-Xylulose 5-phosphate <=> Sedoheptulose 7-phosphate + D-Glyceraldehyde 3-phosphate. Reaction R01641 (Arch_0880), as in step 3 of module M00007.
(7) Sedoheptulose 7-phosphate + D-Glyceraldehyde 3-phosphate <=> D-Erythrose 4-phosphate + D-Fructose 6-phosphate. Reaction R08575 (Arch_0043), as in step 2 of module M00007.
(8) D-Erythrose 4-phosphate + D-Xylulose 5-phosphate <=> D-Fructose 6-phosphate + D-Glyceraldehyde 3-phosphate. Reaction R01067 (Arch_0880), as in step 1 of module M00007.
(9) D-Fructose 6-phosphate <=> alpha-D-Glucose 6-phosphate. alpha-D-Glucose 6-phosphate <=> D-Fructose 6-phosphate (R13199, EC 5.3.1.9). Catalysed by glucose-6-phosphate isomerase: Arch_1289.
(10) alpha-D-Glucose 6-phosphate <=> beta-D-Glucose 6-phosphate (R02739, EC 5.3.1.9). Catalysed by glucose-6-phosphate isomerase: Arch_1289.

Semi-phosphorylative Entner-Doudoroff pathway, gluconate => glycerate-3P (module M00308, partly present)
(1) D-Gluconic acid <=> 2-Dehydro-3-deoxy-D-gluconate. Reaction R01538. No gene is listed for this step.
(2) 2-Dehydro-3-deoxy-D-gluconate <=> 2-Dehydro-3-deoxy-6-phospho-D-gluconate. ATP + 2-Dehydro-3-deoxy-D-gluconate <=> ADP + 2-Dehydro-3-deoxy-6-phospho-D-gluconate (R01541, EC 2.7.1.45). Catalysed by 2-dehydro-3-deoxygluconokinase: Arch_0437.
(3) 2-Dehydro-3-deoxy-6-phospho-D-gluconate <=> D-Glyceraldehyde 3-phosphate + Pyruvate (R05605, EC 4.1.2.14). Catalysed by 2-dehydro-3-deoxyphosphogluconate aldolase / (4S)-4-hydroxy-2-oxoglutarate aldolase: Arch_0438.
(4) D-Glyceraldehyde 3-phosphate <=> 3-Phospho-D-glyceroyl phosphate. Reaction R01061 (Arch_0884), as in step 3 of module M00165.
(5) 3-Phospho-D-glyceroyl phosphate <=> 3-Phospho-D-glycerate. Reaction R01512 (Arch_0883), as in step 2 of module M00165.

Further reactions
Succinate semialdehyde <=> 4-Hydroxybutanoic acid. 4-Hydroxybutanoic acid + NADP+ <=> Succinate semialdehyde + H+ + NADPH (R09281, EC 1.1.1.-). Catalysed by succinate semialdehyde reductase (NADPH): Arch_0038.
Oxaloacetate + Acetyl-CoA <=> Citrate. Citrate + CoA <=> Acetyl-CoA + H2O + Oxaloacetate (R00351, EC 2.3.3.1). Catalysed by citrate synthase: Arch_1433.
Isocitrate <=> Oxalosuccinate. Isocitrate + NADP+ <=> Oxalosuccinate + NADPH + H+ (R01899, EC 1.1.1.42). Catalysed by isocitrate dehydrogenase: Arch_1451.
Oxalosuccinate <=> 2-Oxoglutarate. Oxalosuccinate <=> 2-Oxoglutarate + CO2 (R00268, EC 1.1.1.42). Catalysed by isocitrate dehydrogenase: Arch_1451.
2-Oxoglutarate <=> L-Glutamate. L-Glutamate + NADP+ + H2O <=> 2-Oxoglutarate + Ammonia + NADPH + H+ (R00248, EC 1.4.1.4). Catalysed by glutamate dehydrogenase (NADP+): Arch_0202.
Glycine <=> L-Serine. 5,10-Methylenetetrahydrofolate + Glycine + H2O <=> Tetrahydrofolate + L-Serine (R00945, EC 2.1.2.1). Catalysed by glycine hydroxymethyltransferase: Arch_1276.
2-Phospho-D-glycerate <=> Phosphoenolpyruvate. 2-Phospho-D-glycerate <=> Phosphoenolpyruvate + H2O (R00658, EC 4.2.1.11). Catalysed by enolase 1/2/3: Arch_1516.
trans-Cinnamate <=> cis-3-(3-Carboxyethenyl)-3,5-cyclohexadiene-1,2-diol. trans-Cinnamate + Oxygen + NADH + H+ <=> cis-3-(3-Carboxyethenyl)-3,5-cyclohexadiene-1,2-diol + NAD+ (R06783, EC 1.14.12.19). Catalysed by 3-phenylpropionate/trans-cinnamate dioxygenase ferredoxin component: Arch_0935.
10-Formyltetrahydrofolate <=> 5,10-Methenyltetrahydrofolate. 5,10-Methenyltetrahydrofolate + H2O <=> 10-Formyltetrahydrofolate + H+ (R01655, EC 3.5.4.9). Catalysed by methylenetetrahydrofolate dehydrogenase (NADP+) / methenyltetrahydrofolate cyclohydrolase: Arch_1275.
5,10-Methenyltetrahydrofolate <=> 5,10-Methylenetetrahydrofolate. 5,10-Methylenetetrahydrofolate + NADP+ <=> 5,10-Methenyltetrahydrofolate + NADPH (R01220, EC 1.5.1.5). Catalysed by methylenetetrahydrofolate dehydrogenase (NADP+) / methenyltetrahydrofolate cyclohydrolase: Arch_1275.
(2R)-3-Sulfolactate <=> 3-Sulfopyruvate. (2R)-3-Sulfolactate + NAD+ <=> 3-Sulfopyruvate + NADH + H+ (R07136, EC 1.1.1.37). Catalysed by malate dehydrogenase: Arch_1287.
L-Ribulose 5-phosphate <=> D-Xylulose 5-phosphate (R05850, EC 5.1.3.4). Catalysed by L-ribulose-5-phosphate 4-epimerase: Arch_1477.
D-Galacturonate <=> D-Tagaturonate (R01983, EC 5.3.1.12). Catalysed by glucuronate isomerase: Arch_0436.
3-Oxopropanoate <=> Acetyl-CoA. 3-Oxopropanoate + CoA + NAD+ <=> Acetyl-CoA + CO2 + NADH + H+ (R00705, EC 1.2.1.18, 1.2.1.27). Catalysed by malonate-semialdehyde dehydrogenase (acetylating) / methylmalonate-semialdehyde dehydrogenase: Arch_0049.
3-Oxopropanoate <=> Acetyl-CoA. 3-Oxopropanoate + CoA + NADP+ <=> Acetyl-CoA + CO2 + NADPH + H+ (R00706, EC 1.2.1.18). Catalysed by malonate-semialdehyde dehydrogenase (acetylating) / methylmalonate-semialdehyde dehydrogenase: Arch_0049.
D-Fructose 6-phosphate <=> D-Fructose 1,6-bisphosphate. ATP + D-Fructose 6-phosphate <=> ADP + D-Fructose 1,6-bisphosphate (R00756, EC 2.7.1.11). Catalysed by 6-phosphofructokinase 1: Arch_1291.
Nitrite <=> Ammonia. Ammonia + 2 H2O + 6 Ferricytochrome c <=> Nitrite + 6 Ferrocytochrome c + 6 H+ (R05712, EC 1.7.2.2). Catalysed by nitrite reductase (cytochrome c-552): Nitrite reductase (cytochrome (Arch_1474); cytochrome c nitrite reductase small subunit: Arch_1475.
(Z)-But-2-ene-1,2,3-tricarboxylate <=> (2S,3R)-3-Hydroxybutane-1,2,3-tricarboxylate. (2S,3R)-3-Hydroxybutane-1,2,3-tricarboxylate <=> (Z)-But-2-ene-1,2,3-tricarboxylate + H2O (R04425, EC 4.2.1.99). Catalysed by aconitate hydratase A / 2-methylisocitrate dehydratase: Arch_0796.
Pyruvate <=> Phosphoenolpyruvate. ATP + Pyruvate <=> ADP + Phosphoenolpyruvate (R00200, EC 2.7.1.40). Catalysed by pyruvate kinase: Arch_0899.
Pyruvate <=> Acetyl-CoA. Pyruvate + CoA + NAD+ <=> Acetyl-CoA + CO2 + NADH + H+ (R00209, EC 1.2.1.104). Catalysed by pyruvate dehydrogenase E1 component: Arch_0718; dihydrolipoyl dehydrogenase: Arch_0736; pyruvate dehydrogenase E2 component (dihydrolipoyllysine-residue acetyltransferase): Arch_0735.
Pyruvate <=> Acetyl-CoA. Acetyl-CoA + Formate <=> CoA + Pyruvate (R00212, EC 2.3.1.54). Catalysed by formate C-acetyltransferase: Arch_0430.
Oxaloacetate <=> Phosphoenolpyruvate. GTP + Oxaloacetate <=> GDP + Phosphoenolpyruvate + CO2 (R00431, EC 4.1.1.32). Catalysed by phosphoenolpyruvate carboxykinase (GTP): Arch_0200.
Oxaloacetate <=> Phosphoenolpyruvate. ITP + Oxaloacetate <=> IDP + Phosphoenolpyruvate + CO2 (R00726, EC 4.1.1.32). Catalysed by phosphoenolpyruvate carboxykinase (GTP): Arch_0200.
2-Oxoglutarate <=> Succinyl-CoA. 2-Oxoglutarate + CoA + NAD+ <=> Succinyl-CoA + CO2 + NADH + H+ (R08549, EC 1.2.1.105). Catalysed by dihydrolipoyl dehydrogenase: Arch_0736; multifunctional 2-oxoglutarate metabolism enzyme: Arch_0346.
L-Glutamate <=> L-Glutamyl-tRNA(Glu). tRNA(Glu) + L-Glutamate + ATP <=> L-Glutamyl-tRNA(Glu) + Diphosphate + AMP (R05578, EC 6.1.1.17). Catalysed by glutamyl-tRNA synthetase: Arch_0178, Arch_1100.
D-Fructose 6-phosphate <=> D-Fructose 1,6-bisphosphate. Diphosphate + D-Fructose 6-phosphate <=> Orthophosphate + D-Fructose 1,6-bisphosphate (R00764, EC 2.7.1.90). Catalysed by diphosphate-dependent phosphofructokinase: Arch_0752.
D-Ribose 5-phosphate <=> 5-Phospho-alpha-D-ribose 1-diphosphate. ATP + D-Ribose 5-phosphate <=> AMP + 5-Phospho-alpha-D-ribose 1-diphosphate (R01049, EC 2.7.6.1). Catalysed by ribose-phosphate pyrophosphokinase: Arch_1520.
L-Serine <=> O-Acetyl-L-serine. L-Serine + Acetyl-CoA <=> O-Acetyl-L-serine + CoA (R00586, EC 2.3.1.30). Catalysed by serine O-acetyltransferase: Arch_0476.
Hydrogen sulfide + O-Acetyl-L-serine <=> Acetate + L-Cysteine. O-Acetyl-L-serine + Hydrogen sulfide <=> L-Cysteine + Acetate (R00897, EC 2.5.1.47). Catalysed by cysteine synthase: Arch_0477.
L-Serine <=> 5,10-Methylenetetrahydromethanopterin. L-Serine + 5,6,7,8-Tetrahydromethanopterin <=> 5,10-Methylenetetrahydromethanopterin + Glycine + H2O (R09099, EC 2.1.2.1). Catalysed by glycine hydroxymethyltransferase: Arch_1276.
2-Phospho-D-glycerate <=> 3-Phospho-D-glycerate (R01518, EC 5.4.2.11). Catalysed by 2,3-bisphosphoglycerate-dependent phosphoglycerate mutase: Arch_1667.
alpha-D-Glucose 6-phosphate <=> beta-D-Fructose 6-phosphate (R02740, EC 5.3.1.9). Catalysed by glucose-6-phosphate isomerase: Arch_1289.
L-Aspartate 4-semialdehyde <=> (2S,4S)-4-Hydroxy-2,3,4,5-tetrahydrodipicolinate. L-Aspartate 4-semialdehyde + Pyruvate <=> (2S,4S)-4-Hydroxy-2,3,4,5-tetrahydrodipicolinate + H2O (R10147, EC 4.3.3.7). Catalysed by 4-hydroxy-tetrahydrodipicolinate synthase: Arch_0959.
2-Oxohept-3-enedioate <=> 2,4-Dihydroxyhept-2-enedioate. 2-Oxohept-3-enedioate + H2O <=> 2,4-Dihydroxyhept-2-enedioate (R04132, EC 4.2.1.-). Catalysed by 2-oxo-hept-3-ene-1,7-dioate hydratase: Arch_1454.
Ammonia <=> L-Glutamine. ATP + L-Glutamate + Ammonia <=> ADP + Orthophosphate + L-Glutamine (R00253, EC 6.3.1.2). Catalysed by glutamine synthetase: Arch_0729, Arch_0732.
Dimethyl sulfide <=> Dimethyl sulfoxide. Dimethyl sulfide + Menaquinone + H2O <=> Dimethyl sulfoxide + Menaquinol (R09501, EC 1.8.5.3). Catalysed by anaerobic dimethyl sulfoxide reductase subunit A: Arch_1256; anaerobic dimethyl sulfoxide reductase subunit B: Arch_1255.
Thiosulfate <=> Sulfite. Thiosulfate + Cyanide ion <=> Sulfite + Thiocyanate (R01931, EC 2.8.1.1). Catalysed by thiosulfate sulfurtransferase: Arch_1463.
D-Fructose 1-phosphate <=> Glycerone phosphate. D-Fructose 1-phosphate <=> Glycerone phosphate + D-Glyceraldehyde (R02568, EC 4.1.2.13). Catalysed by fructose-bisphosphate aldolase, class II: Arch_0192.
alpha-D-Glucose <=> beta-D-Glucose (R01602, EC 5.1.3.3). Catalysed by aldose 1-epimerase: Arch_0999.
beta-D-Glucose <=> beta-D-Glucose 6-phosphate. ATP + beta-D-Glucose <=> ADP + beta-D-Glucose 6-phosphate (R01600, EC 2.7.1.2). Catalysed by glucokinase: Arch_0056, Arch_0330.
beta-D-Glucose <=> beta-D-Glucose 6-phosphate. Polyphosphate + beta-D-Glucose <=> Polyphosphate + beta-D-Glucose 6-phosphate (R02187, EC 2.7.1.63). Catalysed by polyphosphate glucokinase: Arch_0726, Arch_1345.
alpha-D-Glucose <=> alpha-D-Glucose 6-phosphate. ATP + alpha-D-Glucose <=> ADP + alpha-D-Glucose 6-phosphate (R01786, EC 2.7.1.2). Catalysed by glucokinase: Arch_0056, Arch_0330.
alpha-D-Glucose <=> alpha-D-Glucose 6-phosphate. Polyphosphate + alpha-D-Glucose <=> Polyphosphate + alpha-D-Glucose 6-phosphate (R02189, EC 2.7.1.63). Catalysed by polyphosphate glucokinase: Arch_0726, Arch_1345.
D-Glucose 1-phosphate <=> alpha-D-Glucose 6-phosphate (R00959, EC 5.4.2.2). Catalysed by phosphoglucomutase: Arch_0131.
myo-Inositol <=> 2,4,6/3,5-Pentahydroxycyclohexanone. myo-Inositol + NAD+ <=> 2,4,6/3,5-Pentahydroxycyclohexanone + NADH + H+ (R01183, EC 1.1.1.18). Catalysed by myo-inositol 2-dehydrogenase / D-chiro-inositol 1-dehydrogenase: Arch_0042.
2,4,6/3,5-Pentahydroxycyclohexanone <=> 3D-3,5/4-Trihydroxycyclohexane-1,2-dione. 2,4,6/3,5-Pentahydroxycyclohexanone <=> 3D-3,5/4-Trihydroxycyclohexane-1,2-dione + H2O (R02782, EC 4.2.1.44). Catalysed by inosose dehydratase: Arch_0041.
3D-3,5/4-Trihydroxycyclohexane-1,2-dione <=> 5-Deoxy-D-glucuronate. 3D-3,5/4-Trihydroxycyclohexane-1,2-dione + H2O <=> 5-Deoxy-D-glucuronate (R08603, EC 3.7.1.22). Catalysed by 3D-(3,5/4)-trihydroxycyclohexane-1,2-dione acylhydrolase (decyclizing): Arch_0048.
5-Deoxy-D-glucuronate <=> 2-Deoxy-5-keto-D-gluconic acid (R08503, EC 5.3.1.30). Catalysed by 5-deoxy-glucuronate isomerase: Arch_0047.
2-Deoxy-5-keto-D-gluconic acid <=> 2-Deoxy-5-keto-D-gluconic acid 6-phosphate. 2-Deoxy-5-keto-D-gluconic acid + ATP <=> 2-Deoxy-5-keto-D-gluconic acid 6-phosphate + ADP (R05661, EC 2.7.1.92). Catalysed by 5-dehydro-2-deoxygluconokinase: Arch_0045.
D-Glucuronate <=> D-Fructuronate (R01482, EC 5.3.1.12). Catalysed by glucuronate isomerase: Arch_0436.
L-Homoserine <=> O-Phospho-L-homoserine. ATP + L-Homoserine <=> ADP + O-Phospho-L-homoserine (R01771, EC 2.7.1.39). Catalysed by homoserine kinase: Arch_0352.
(S)-Lactate <=> Pyruvate. (S)-Lactate + NAD+ <=> Pyruvate + NADH + H+ (R00703, EC 1.1.1.27). Catalysed by L-lactate dehydrogenase: Arch_1453.
D-Mannonate <=> D-Fructuronate. D-Mannonate + NAD+ <=> D-Fructuronate + NADH + H+ (R02454, EC 1.1.1.57). Catalysed by fructuronate reductase: Arch_0440.
D-Allose 6-phosphate <=> D-Allulose 6-phosphate (R09030, EC 5.3.1.6). Catalysed by ribose 5-phosphate isomerase B: Arch_0475, Arch_1476.
N-Succinyl-LL-2,6-diaminoheptanedioate <=> N-Succinyl-2-L-amino-6-oxoheptanedioate. N-Succinyl-LL-2,6-diaminoheptanedioate + 2-Oxoglutarate <=> N-Succinyl-2-L-amino-6-oxoheptanedioate + L-Glutamate (R04475, EC 2.6.1.17). Catalysed by acetylornithine/N-succinyldiaminopimelate aminotransferase: Arch_0954.
Phenylpropanoate <=> cis-3-(Carboxy-ethyl)-3,5-cyclo-hexadiene-1,2-diol. Phenylpropanoate + Oxygen + NADH + H+ <=> cis-3-(Carboxy-ethyl)-3,5-cyclo-hexadiene-1,2-diol + NAD+ (R06782, EC 1.14.12.19). Catalysed by 3-phenylpropionate/trans-cinnamate dioxygenase ferredoxin component: Arch_0935.
D-Mannonate <=> 2-Dehydro-3-deoxy-D-gluconate. D-Mannonate <=> 2-Dehydro-3-deoxy-D-gluconate + H2O (R05606, EC 4.2.1.8). Catalysed by mannonate dehydratase: Arch_0439.
1D-chiro-Inositol <=> 1-Keto-D-chiro-inositol. 1D-chiro-Inositol + NAD+ <=> 1-Keto-D-chiro-inositol + NADH + H+ (R09951, EC 1.1.1.369). Catalysed by myo-inositol 2-dehydrogenase / D-chiro-inositol 1-dehydrogenase: Arch_0042.

Modules complete in this genome
Pentose phosphate pathway, non-oxidative phase, fructose-6P => ribose-5P (M00007)
Phosphate acetyltransferase-acetate kinase pathway, acetyl-CoA => acetate (M00579)

Related pathways
Glycolysis / Gluconeogenesis; Citrate cycle (TCA cycle); Pentose phosphate pathway; Fructose and mannose metabolism; Purine metabolism; Glycine, serine and threonine metabolism; Lysine biosynthesis; Tyrosine metabolism; Phenylalanine metabolism; Inositol phosphate metabolism; Pyruvate metabolism; Glyoxylate and dicarboxylate metabolism; Methane metabolism; Carbon fixation by Calvin cycle; Other carbon fixation pathways; Nicotinate and nicotinamide metabolism; Nitrogen metabolism; Sulfur metabolism
